Halo_GEM_v1 (Halo-GEM), a genome-scale metabolic model of an organism that the file does not name: subsystems with one or two reactions (part 3 of 3)

1. NADH:ubiquinone oxidoreductase (H+-transporting);NADH dehydrogenase;NADH-ubiquinone oxidoreductase;proton-translocating NADH-quinone oxidoreductase, EC 7.1.1.2
   NADH + H+ + UQ <-> NAD+ + UQH2  (cytosol)
   Genes: TD01GL000065 or TD01GL002642
Subsystem: aerobic respiration I (cytochrome c);aerobic respiration III (alternative oxidase pathway);Fe(II) oxidation;NADH to cytochrome bo oxidase electron transfer I;NADH to cytochrome bd oxidase electron transfer I;NAD/NADH phosphorylation and dephosphorylation

1. CoB-CoM heterodisulfide reductase, EC 1.8.98.1
   CoB-CoM heterodisulfide + dihydromethanophenazine -> coenzyme B + methanophenazine + coenzyme M  (cytosol)
   Genes: TD01GL000413
Subsystem: coenzyme B/coenzyme M regeneration I (methanophenazine-dependent)

1. glycine oxidase/deaminase, EC 1.4.3.19
   glycine + oxygen + H2O -> ammonium + glyoxylate + hydrogen peroxide  (cytosol)
   Genes: TD01GL003211
Subsystem: butanol and isobutanol biosynthesis (engineered)

1. hydroxybenzoquinone reductase;2-hydroxy-1,4-benzoquinone reductase, EC 1.6.5.7
   2-hydroxy-1,4-benzoquinone + NADH + 2 H+ -> hydroxyquinol + NAD+  (cytosol)
   Genes: TD01GL001833
Subsystem: 4-nitrophenol degradation II;2,4,5-trichlorophenoxyacetate degradation

1. mycothiol-arsenate ligase, EC 2.8.4.2
   arsenate + mycothiol -> mycothiol-arsenate conjugate + H2O  (cytosol)
   Genes: TD01GL001296
Subsystem: arsenate detoxification III (mycothiol)

1. 4-guanidinobutyraldehyde dehydrogenase, EC 1.2.1.54
   4-guanidinobutyraldehyde + NAD+ + H2O -> 4-guanidinobutanoate + NADH + 2 H+  (cytosol)
   Genes: TD01GL003376 or TD01GL003388
Subsystem: L-arginine degradation IX (arginine:pyruvate transaminase pathway);L-arginine degradation VIII (arginine oxidase pathway)

1. 2-aminomuconic 6-semialdehyde dehydrogenase;2-aminomuconate-semialdehyde dehydrogenase;2-aminomuconate semialdehyde dehydrogenase;2-aminomucoate semialdehyde dehydrogenase;2-aminomuconate 6-semialdehyde dehydrogenase, EC 1.2.1.32
   (2Z,4E)-2-amino-6-oxohexa-2,4-dienoate + NAD+ + H2O -> (2Z,4E)-2-aminomuconate + NADH + H+  (cytosol)
   Genes: TD01GL000433
Subsystem: 2-amino-3-carboxymuconate semialdehyde degradation to 2-hydroxypentadienoate;2-aminophenol degradation;2-amino-3-carboxymuconate semialdehyde degradation to glutaryl-CoA;2-nitrobenzoate degradation I

1. alpha-aminoadipic semialdehyde dehydrogenase, EC 1.2.1.31
   (S)-2-amino-6-oxohexanoate + NAD(P)+ + H2O -> L-2-aminoadipate + NADH-P-OR-NOP + 2 H+  (cytosol)
   Genes: TD01GL003503
Subsystem: L-lysine degradation XI (mammalian)

1. NAD-dependent formate dehydrogenase;NAD+-dependent formate dehydrogenase, EC 1.17.1.9
   formate + NAD+ <-> CO2 + NADH  (cytosol)
   Genes: TD01GL000420 or TD01GL000419
Subsystem: oxalate degradation VI;oxalate degradation III;formate oxidation to CO2;purine nucleobases degradation II (anaerobic);purine nucleobases degradation I (anaerobic)

1. glyceraldehyde-3-phosphate dehydrogenase, EC 1.2.1.13
   3-phospho-D-glyceroyl-phosphate + NADPH + H+ -> D-glyceraldehyde 3-phosphate + NADP+ + phosphate  (cytosol)
   Genes: TD01GL001582
Subsystem: Calvin-Benson-Bassham cycle

1. cob(II)alamin reductase
   2 CPD-20904 + Reduced-Flavoproteins -> 2 CPD-20905 + Oxidized-Flavoproteins + 2 H+  (cytosol)
   Genes: TD01GL002016
Subsystem: adenosylcobalamin salvage from cobalamin;cobalamin salvage (eukaryotic)

1. ethanol dehydrogenase;alcohol dehydrogenase, EC 1.1.5.5
   acetaldehyde + UQH2 -> ethanol + UQ  (cytosol)
   Genes: TD01GL003461
Subsystem: long chain fatty acid ester synthesis (engineered)

1. icotinate-nucleotide--benzimidazole phosphoribosyltransferase, EC 2.4.2.21
   5-methylbenzimidazole + beta-nicotinate D-ribonucleotide -> 5-methylbenzimidazole ribotide phosphate + nicotinate + H+  (cytosol)
   Genes: TD01GL001445
Subsystem: 5-methylbenzimidazolyl adenosylcobamide biosynthesis from adenosylcobinamide-GDP

1. decaprenyl diphosphate phosphatase
   mono-trans,octa-cis-decaprenyl diphosphate + H2O -> trans,octacis-decaprenyl phosphate + H+ + phosphate  (cytosol)
   Genes: TD01GL003775
Subsystem: mono-trans, poly-cis decaprenyl phosphate biosynthesis

1. acyl-CoA oxidase;acyl coA oxidase;fatty acyl-CoA oxidase;fatty-acyl coenzyme A oxidase;acyl-coenzyme A oxidase;branched chain fatty acyl-CoA oxidase, EC 1.3.3.6
   oxygen + Saturated-Fatty-Acyl-CoA -> hydrogen peroxide + trans-2,3-dehydroacyl-CoA  (cytosol)
   Genes: TD01GL000715
Subsystem: methyl ketone biosynthesis (engineered);fatty acid beta-oxidation (peroxisome, yeast);fatty acid beta-oxidation VI (peroxisome);fatty acid beta-oxidation II (peroxisome)

1. pre-bisucaberin synthetase
   ATP + 2 N-hydroxy-N-succinylcadaverine -> AMP + pre-bisucaberin + diphosphate + H+  (cytosol)
   Genes: TD01GL003570
2. pre-bisucaberin cyclase
   ATP + pre-bisucaberin -> AMP + bisucaberin + diphosphate + H+  (cytosol)
   Genes: TD01GL003570
Subsystem: bisucaberin biosynthesis

1. 3-hydroxyanthranilate 3,4-dioxygenase, EC 1.13.11.6
   3-hydroxyanthranilate + oxygen -> 2-amino-3-carboxymuconate-6-semialdehyde + H+  (cytosol)
   Genes: TD01GL000439
Subsystem: L-tryptophan degradation to 2-amino-3-carboxymuconate semialdehyde;2-nitrobenzoate degradation I;L-tryptophan degradation XII (Geobacillus);L-tryptophan degradation XI (mammalian, via kynurenine)

1. putrescine N-hydroxylase
   NADPH + oxygen + putrescine -> N-hydroxyputrescine + NADP+ + H2O  (cytosol)
   Genes: TD01GL003568
Subsystem: alcaligin biosynthesis;putrebactin biosynthesis

1. beta-tabtoxin peptidase
   beta-tabtoxin + H2O -> tabtoxinine-beta-lactam + L-threonine  (cytosol)
   Genes: TD01GL003514
Subsystem: tabtoxinine-beta-lactam biosynthesis

1. UDP-N-acetyl-alpha-D-muramoyl-L-alanyl-L-glutamate epimerase
   ATP + UDP-N-acetyl-alpha-D-muramoyl-L-alanyl-L-glutamate + H2O -> AMP + diphosphate + H+ + UDP-N-acetyl-alpha-D-muramoyl-L-alanyl-D-glutamate  (cytosol)
   Genes: TD01GL000461
Subsystem: UDP-N-acetylmuramoyl-pentapeptide biosynthesis III (meso-diaminopimelate containing)

1. hydroxycadaverine acyl transferase;hydroxycadaverine succinyl-transferase
   N-hydroxycadaverine + succinyl-CoA -> coenzyme A + N-hydroxy-N-succinylcadaverine  (cytosol)
   Genes: TD01GL003570
Subsystem: bisucaberin biosynthesis;desferrioxamine E biosynthesis;desferrioxamine B biosynthesis

1. 2-(hydroxymethyl)glutarate dehydrogenase, EC 1.1.1.291
   (S)-2-formylglutarate + NADH + H+ -> (S)-2-hydroxymethylglutarate + NAD+  (cytosol)
   Genes: TD01GL001052
2. 3-methylitaconate Delta-isomerase, EC 5.3.3.6
   (R)-3-methylitaconate -> dimethylmaleate  (cytosol)
   Genes: TD01GL001251
Subsystem: nicotinate degradation III

1. dihydroorotate dehydrogenase, EC 1.3.5.2
   (S)-dihydroorotate + ETR-Quinones -> ETR-Quinols + orotate  (cytosol)
   Genes: TD01GL001120
Subsystem: UMP biosynthesis I

1. beta-etherase
   (2R)-3-hydroxy-1-(4-hydroxy-3-methoxyphenyl)-2-(2-methoxyphenoxy)propan-1-one + glutathione -> (2R)-2-(glutathion-S-yl)-3-hydroxy-1-(4-hydroxy-3-methoxyphenyl)propan-1-one + guaiacol  (cytosol)
   Genes: TD01GL003028
Subsystem: guaiacylglycerol-beta-guaiacyl ether degradation

1. 2-methylacetoacetyl-coenzyme A reductase;3-hydroxy-2-methylbutyryl-CoA dehydrogenase, EC 1.1.1.178
   (2S,3S)-3-hydroxy-2-methylbutanoyl-CoA + NAD+ <-> 2-methylacetoacetyl-CoA + NADH + H+  (cytosol)
   Genes: TD01GL001303
Subsystem: fermentation to 2-methylbutanoate;L-isoleucine degradation I

1. glutathione-specific gamma-glutamylcyclotransferase, EC 4.3.2.7
   glutathione -> 5-oxo-L-proline + L-cysteinylglycine  (cytosol)
   Genes: TD01GL003394
Subsystem: 5-oxo-L-proline metabolism

1. UDP-N-acetyl-alpha-D-glucosamine 6-dehydrogenase;UDP-N-acetylglucosamine 6-dehydrogenase, EC 1.1.1.136
   2 NAD+ + UDP-N-acetyl-alpha-D-glucosamine + H2O -> 2 NADH + 3 H+ + UDP-N-acetyl-alpha-D-glucosaminouronate  (cytosol)
   Genes: TD01GL002513
Subsystem: UDP-N-acetyl-alpha-D-galactosaminuronate biosynthesis;UDP-2,3-diacetamido-2,3-dideoxy-alpha-D-mannuronate biosynthesis

1. fumarate reductase, EC 1.3.5.4
   fumarate + MQH2 <-> Menaquinones + succinate  (cytosol)
   Genes: TD01GL002096 or TD01GL002097
Subsystem: glycerol-3-phosphate to fumarate electron transfer;hydrogen to fumarate electron transfer;reductive TCA cycle II;incomplete reductive TCA cycle;reductive TCA cycle I;mixed acid fermentation;NADH to fumarate electron transfer;TCA cycle VIII (helicobacter);pyruvate fermentation to propanoate I

1. nitrate reductase;menaquinol:nitrate oxidoreductase, EC 1.7.5.1
   MQH2 + nitrate -> Menaquinones + nitrite + H2O  (cytosol)
   Genes: TD01GL002105 or TD01GL002108
Subsystem: nitrate reduction IX (dissimilatory);nitrate reduction VIII (dissimilatory);nitrate reduction III (dissimilatory)

1. glycerol-3-phosphate dehydrogenase, EC 1.1.5.3
   ETR-Quinones + sn-glycerol 3-phosphate -> glycerone phosphate + ETR-Quinols  (cytosol)
   Genes: TD01GL002131
Subsystem: glycerophosphodiester degradation;glycerol degradation I;glycerol-3-phosphate shuttle

1. NADH:menaquinone oxidoreductase (H+-transporting)
   Menaquinones + NADH + H+ -> MQH2 + NAD+  (cytosol)
   Genes: TD01GL002642
Subsystem: NADH to hydrogen peroxide electron transfer;NADH to trimethylamine N-oxide electron transfer;NADH to dimethyl sulfoxide electron transfer;nitrate reduction VIII (dissimilatory);NADH to fumarate electron transfer

1. S-sulfo-L-cysteine synthase;S-sulfocysteine synthase, EC 2.5.1.144
   O-acetyl-L-serine + thiosulfate <-> acetate + H+ + S-sulfo-L-cysteine  (cytosol)
   Genes: TD01GL002222
2. S-sulfo-L-cysteine reductase
   Red-Glutaredoxins + S-sulfo-L-cysteine -> L-cysteine + Ox-Glutaredoxins + H+ + sulfite  (cytosol)
   Genes: TD01GL001908
Subsystem: L-cysteine biosynthesis VII (from S-sulfo-L-cysteine)

1. D-alanine:quinone oxidoreductase (deaminating)
   D-alanine + ETR-Quinones + H2O -> ammonium + ETR-Quinols + pyruvate  (cytosol)
   Genes: TD01GL003398
Subsystem: L-alanine degradation I

1. cytochrome bd-II terminal oxidase;cytochrome bd-I ubiquinol oxidase
   oxygen + 2 UQH2 -> 2 UQ + 2 H2O  (cytosol)
   Genes: TD01GL001816 or TD01GL001815 or TD01GL001704
Subsystem: pyruvate to cytochrome bd oxidase electron transfer;NADH to cytochrome bd oxidase electron transfer II;succinate to cytochrome bd oxidase electron transfer;NADH to cytochrome bd oxidase electron transfer I

1. 2-keto-3-methyl-valerate dehydrogenase;3-methyl-2-oxopentanoate dehydrogenase, EC 1.2.1.25
   (S)-3-methyl-2-oxopentanoate + coenzyme A + NAD+ <-> 2-methylbutanoyl-CoA + CO2 + NADH  (cytosol)
   Genes: TD01GL001060 or TD01GL000554
Subsystem: L-isoleucine degradation I

1. 3-fumarylpyruvate hydrolase, EC 3.7.1.20
   3-fumarylpyruvate + H2O -> fumarate + H+ + pyruvate  (cytosol)
   Genes: TD01GL003172
Subsystem: gentisate degradation I;5-nitroanthranilate degradation

1. factor-independent urate hydroxylase
   A(H2) + oxygen + urate -> (S)-5-hydroxyisourate + an oxidized electron carrier + H2O  (cytosol)
   Genes: TD01GL003023 or TD01GL001373
Subsystem: urate conversion to allantoin III

1. succinate dehydrogenase (ubiquinone);succinate:quinone oxidoreductase;succinate-ubiquinone reductase, EC 1.3.5.1
   succinate + UQ -> fumarate + UQH2  (cytosol)
   Genes: TD01GL001054 or TD01GL001056 or TD01GL001057
Subsystem: TCA cycle III (animals);aerobic respiration I (cytochrome c);aerobic respiration II (cytochrome c) (yeast);aerobic respiration III (alternative oxidase pathway);succinate to cytochrome bd oxidase electron transfer;succinate to cytochrome bo oxidase electron transfer

1. tryptophanmdashpyruvate aminotransferase;L-tryptophan:pyruvate aminotransferase, EC 2.6.1.99
   pyruvate + L-tryptophan <-> (indol-3-yl)pyruvate + L-alanine  (cytosol)
   Genes: TD01GL000684 or TD01GL003196
Subsystem: indolmycin biosynthesis;indole-3-acetate biosynthesis I

1. glucose dehydrogenase;D-glucose dehydrogenase, EC 1.1.5.2
   D-Glucose + UQ -> D-glucono-1,5-lactone + UQH2  (cytosol)
   Genes: TD01GL000836
Subsystem: glucose and glucose-1-phosphate degradation;glucose degradation (oxidative);L-ascorbate biosynthesis VI (engineered pathway)

1. ribose-5-phosphate isomerase;ribose-5-phosphate isomerase A;ribose 5-phosphate isomerase, EC 5.3.1.6
   ribose-5-phosphate <-> D-ribulose 5-phosphate  (cytosol)
   Genes: TD01GL000020
Subsystem: Bifidobacterium shunt;Calvin-Benson-Bassham cycle;Rubisco shunt;pentose phosphate pathway (non-oxidative branch);formaldehyde assimilation III (dihydroxyacetone cycle);formaldehyde assimilation II (assimilatory RuMP Cycle)

1. ubiquinol:nitrate oxidoreductase, EC 1.7.5.1
   nitrate + UQH2 -> nitrite + UQ + H2O  (cytosol)
   Genes: TD01GL002108
Subsystem: nitrate reduction VIIIb (dissimilatory)

1. glyphosate oxidase, EC 1.4.3.19
   glyphosate + oxygen + H2O -> (aminomethyl)phosphonate + glyoxylate + hydrogen peroxide  (cytosol)
   Genes: TD01GL003211
Subsystem: glyphosate degradation II

1. glyphosate oxidoreductase, EC 1.5.3.23
   2 glyphosate + oxygen -> 2 (aminomethyl)phosphonate + 2 glyoxylate  (cytosol)
   Genes: TD01GL000331
Subsystem: glyphosate degradation I

1. L-proline betaine N-demethylase
   L-proline betaine + NADH-P-OR-NOP + oxygen + H+ -> N-methyl-L-proline + formaldehyde + NAD(P)+ + H2O  (cytosol)
   Genes: TD01GL000422 or TD01GL000421
2. N-methy-L-proline N-demethylase;N-methyl-L-proline N-demethylase
   N-methyl-L-proline + oxygen + H2O -> formaldehyde + hydrogen peroxide + L-proline  (cytosol)
   Genes: TD01GL000412
Subsystem: proline betaine degradation

1. adenosyl-cobyrate synthase;adenosyl-cobyric acid synthase, EC 6.3.5.10
   4 ATP + adenosyl-cob(III)yrinate a,c-diamide + 4 L-glutamine + 4 H2O -> 4 ADP + adenosylcobyrate + 4 L-glutamate + 4 H+ + 4 phosphate  (cytosol)
   Genes: TD01GL001527
Subsystem: adenosylcobinamide-GDP biosynthesis from cobyrinate a,c-diamide

1. D-xylonate dehydratase, EC 4.2.1.82
   D-xylonate -> 2-dehydro-3-deoxy-D-arabinonate + H2O  (cytosol)
   Genes: TD01GL002089
Subsystem: D-xylose degradation III;D-xylose degradation V;D-xylose degradation IV;ethylene glycol biosynthesis (engineered)

1. cyclohex-1-ene-1-carboxyl-CoA hydratase
   cyclohex-1-ene-1-carbonyl-CoA + H2O -> 2-hydroxy-cyclohexane-1-carbonyl-CoA  (cytosol)
   Genes: TD01GL000569
Subsystem: benzoyl-CoA degradation III (anaerobic)

1. 5-aminovalerate aminotransferase;5-aminovalerate transaminase, EC 2.6.1.48
   2-oxoglutarate + 5-aminopentanoate <-> glutarate semialdehyde + L-glutamate  (cytosol)
   Genes: TD01GL000712 or TD01GL002450
Subsystem: L-lysine degradation X;L-lysine degradation IV;L-lysine degradation III

1. (S)-ureidoglycine aminohydrolase, EC 3.5.3.26
   (S)-ureidoglycine + H2O -> ammonium + (S)-ureidoglycolate  (cytosol)
   Genes: TD01GL003017
Subsystem: allantoin degradation to ureidoglycolate II (ammonia producing);allantoin degradation to glyoxylate II

1. ureidoglycolate urea-lyase;ureidoglycolate lyase, EC 4.3.2.3
   (S)-ureidoglycolate -> glyoxylate + urea  (cytosol)
   Genes: TD01GL003016
Subsystem: allantoin degradation to glyoxylate III;allantoin degradation to glyoxylate I

1. urease, EC 3.5.1.5
   2 H+ + urea + H2O <-> 2 ammonium + CO2  (cytosol)
   Genes: TD01GL003594 or TD01GL003593 or TD01GL003592
Subsystem: urea degradation II

1. acyl-CoA synthetase;short chain fatty acid CoA ligase;octanoyl-CoA synthetase, EC 6.2.1.3
   ATP + coenzyme A + octanoate -> AMP + octanoyl-CoA + diphosphate  (cytosol)
   Genes: TD01GL001319
Subsystem: 6-gingerol analog biosynthesis (engineered);octane oxidation

1. UDP-N-acetylmuramoyl-L-alanyl-D-glutamatemdash2,6-diaminopimelate ligase;UDP-N-acetylmuramoyl-L-alanyl-D-glutamate--2,6-diaminopimelate ligase, EC 6.3.2.13
   ATP + meso-diaminopimelate + UDP-N-acetyl-alpha-D-muramoyl-L-alanyl-D-glutamate -> ADP + H+ + phosphate + UDP-N-acetyl-alpha-D-muramoyl-L-alanyl-gamma-D-glutamyl-meso-2,6-diaminopimelate  (cytosol)
   Genes: TD01GL002306
2. D-alanyl-D-alanine-adding enzyme;UDP-N-acetylmuramoyl-tripeptide--D-alanyl-D-alanine ligase, EC 6.3.2.10
   ATP + D-alanyl-D-alanine + UDP-N-acetyl-alpha-D-muramoyl-L-alanyl-gamma-D-glutamyl-meso-2,6-diaminopimelate -> ADP + UDP-N-acetyl-alpha-D-muramoyl-L-alanyl-gamma-D-glutamyl-meso-2,6-diaminopimeloyl-D-alanyl-D-alanine + H+ + phosphate  (cytosol)
   Genes: TD01GL002617 or TD01GL002305
Subsystem: UDP-N-acetylmuramoyl-pentapeptide biosynthesis III (meso-diaminopimelate containing);UDP-N-acetylmuramoyl-pentapeptide biosynthesis I (meso-diaminopimelate containing)

1. acireductone dioxygenase [nickel(II)-requiring];1,2-dihydroxy-5-(methylthio)pent-1-en-3-one:oxygen oxidoreductase (formate- and CO-forming), EC 1.13.11.53
   1,2-dihydroxy-5-(methylsulfanyl)pent-1-en-3-one + oxygen -> carbon monoxide + 3-(methylsulfanyl)propanoate + formate + H+  (cytosol)
   Genes: TD01GL003305
Subsystem: 3-methylthiopropanoate biosynthesis

1. 3-keto-5-aminohexanoate cleavage enzyme;3-keto,5-aminohexanoate cleavage enzyme, EC 2.3.1.247
   acetyl-CoA + (S)-5-amino-3-oxohexanoate <-> acetoacetate + (S)-3-aminobutanoyl-CoA  (cytosol)
   Genes: TD01GL002428
Subsystem: L-lysine fermentation to acetate and butanoate

1. isopropanol dehydrogenase;propan-2-ol dehydrogenase
   propan-2-ol + NAD+ <-> acetone + NADH + H+  (cytosol)
   Genes: TD01GL002995 or TD01GL000418 or TD01GL000945
Subsystem: propane degradation II;propane degradation I

1. diaminobutanoate acetyltransferase, EC 2.3.1.178
   acetyl-CoA + L-2,4-diaminobutanoate <-> coenzyme A + (2S)-4-acetamido-2-aminobutanoate + H+  (cytosol)
   Genes: TD01GL001859
2. ectoine synthase, EC 4.2.1.108
   (2S)-4-acetamido-2-aminobutanoate -> ectoine + H2O  (cytosol)
   Genes: TD01GL001857
Subsystem: ectoine biosynthesis

1. diaminobutyrate aminotransferase;L-2,4-diaminobutyrate:2-ketoglutarate 4-aminotransferase;diaminobutyrate--2-oxoglutarate transaminase;diaminobutyratemdash2-oxoglutarate transaminase;diaminobutyrate-2-oxoglutarate transaminase;L-2,4-diaminobutyrate aminotransferase, EC 2.6.1.76
   2-oxoglutarate + L-2,4-diaminobutanoate <-> L-glutamate + L-aspartate 4-semialdehyde  (cytosol)
   Genes: TD01GL001858
Subsystem: rhizobactin 1021 biosynthesis;baumannoferrin biosynthesis;ectoine degradation;norspermidine biosynthesis;pyoverdine I biosynthesis;ectoine biosynthesis

1. (R)-2-methylmalate hydro-lyase (2-methylmaleate-forming), EC 4.2.1.35
   (R)-citramalate <-> citraconate + H2O  (cytosol)
   Genes: TD01GL001628
Subsystem: 2,5-xylenol and 3,5-xylenol degradation;L-isoleucine biosynthesis II

1. quercetin 2,3-dioxygenase, EC 1.13.11.24
   quercetin + oxygen -> 2-protocatechuoylphloroglucinolcarboxylate + carbon monoxide  (cytosol)
   Genes: TD01GL003627
Subsystem: rutin degradation

1. pyruvate carboxylase, EC 6.4.1.1
   ATP + hydrogencarbonate + pyruvate -> ADP + oxaloacetate + H+ + phosphate  (cytosol)
   Genes: TD01GL000745
Subsystem: gluconeogenesis II (Methanobacterium thermoautotrophicum);incomplete reductive TCA cycle;gluconeogenesis III;Methanobacterium thermoautotrophicum biosynthetic metabolism

1. pyrroline-5-carboxylate reductase;PCA reductase, EC 1.5.1.2
   (S)-1-pyrroline-5-carboxylate + NADH-P-OR-NOP + 2 H+ -> NAD(P)+ + L-proline  (cytosol)
   Genes: TD01GL000386
Subsystem: L-ornithine degradation II (Stickland reaction);L-proline biosynthesis III;L-proline biosynthesis I;L-arginine degradation VI (arginase 2 pathway);L-proline biosynthesis II (from arginine)

1. phosphomethylpyrimidine synthase, EC 4.1.99.17
   5-amino-1-(5-phospho-beta-D-ribosyl)imidazole + S-Adenosyl-L-methionine -> 4-amino-2-methyl-5-(phosphooxymethyl)pyrimidine + carbon monoxide + 5'-deoxyadenosine + formate + L-methionine + 3 H+  (cytosol)
   Genes: TD01GL000947
Subsystem: 4-amino-2-methyl-5-diphosphomethylpyrimidine biosynthesis

1. ribose-phosphate pyrophosphokinase;ribose-phosphate diphosphokinase, EC 2.7.6.1
   ATP + ribose-5-phosphate <-> AMP + H+ + 5-phospho-alpha-D-ribose 1-diphosphate  (cytosol)
   Genes: TD01GL001184
Subsystem: PRPP biosynthesis

1. protoporphyrinogen oxidase;protoporphyrinogen IX oxidase, EC 1.3.3.4
   3 oxygen + protoporphyrinogen IX -> 3 hydrogen peroxide + protoporphyrin IX  (cytosol)
   Genes: TD01GL003797
Subsystem: 3,8-divinyl-chlorophyllide a biosynthesis I (aerobic, light-dependent);3,8-divinyl-chlorophyllide a biosynthesis III (aerobic, light independent);superpathway of heme b biosynthesis from uroporphyrinogen-III;heme b biosynthesis I (aerobic)

1. propionyl-CoA synthetase;propanoate:CoA ligase (AMP-forming);propionate-CoA ligase, EC 6.2.1.17
   ATP + coenzyme A + propanoate -> AMP + diphosphate + propanoyl-CoA  (cytosol)
   Genes: TD01GL001777
Subsystem: 2-methylcitrate cycle II;L-isoleucine biosynthesis IV;2-methylcitrate cycle I;beta-alanine biosynthesis II

1. acyl-CoA thioesterase, EC 3.1.2.2
   Saturated-Fatty-Acyl-CoA + H2O -> coenzyme A + CPD66-39 + H+  (cytosol)
   Genes: TD01GL002597
Subsystem: acyl-CoA hydrolysis

1. proline racemase, EC 5.1.1.4
   L-proline <-> D-proline  (cytosol)
   Genes: TD01GL002750
Subsystem: L-ornithine degradation II (Stickland reaction)

1. TMP diphosphorylase;thiamine-phosphate diphosphorylase;thiamine monophosphate pyrophosphorylase;thiamine phosphate synthase, EC 2.5.1.3
   4-amino-2-methyl-5-(diphosphooxymethyl)pyrimidine + H+ + 4-methyl-5-(2-phosphooxyethyl)thiazole -> diphosphate + thiamine phosphate  (cytosol)
   Genes: TD01GL003798 or TD01GL000220
Subsystem: thiamine salvage IV (yeast);thiamine formation from pyrithiamine and oxythiamine (yeast);thiamine diphosphate biosynthesis IV (eukaryotes);thiamine salvage II

1. phosphodeoxyribomutase;alpha-D-ribose 1,5-phosphomutase, EC 5.4.2.7
   alpha-D-ribose-1-phosphate <-> ribose-5-phosphate  (cytosol)
   Genes: TD01GL000924
Subsystem: purine ribonucleosides degradation

1. tagatose-1,6-bisphosphate aldolase;D-tagatose-1,6-bisphosphate aldolase;D-tagatose-1,6-diphosphate aldolase, EC 4.1.2.40
   D-tagatofuranose 1,6-bisphosphate -> glycerone phosphate + D-glyceraldehyde 3-phosphate  (cytosol)
   Genes: TD01GL000048
Subsystem: galactitol degradation;lactose and galactose degradation I;N-acetyl-D-galactosamine degradation;D-galactosamine and N-acetyl-D-galactosamine degradation

1. phosphonoacetaldehyde hydrolase, EC 3.11.1.1
   phosphonoacetaldehyde + H2O <-> acetaldehyde + H+ + phosphate  (cytosol)
   Genes: TD01GL003425
Subsystem: 2-aminoethylphosphonate degradation I

1. sulfate adenylyltransferase;ATP sulfurylase, EC 2.7.7.4
   ATP + H+ + sulfate <-> adenosine 5'-phosphosulfate + diphosphate  (cytosol)
   Genes: TD01GL002415 or TD01GL002416 or TD01GL002497 or TD01GL002496
Subsystem: dissimilatory sulfate reduction II (to thiosulfate);dissimilatory sulfate reduction I (to hydrogen sufide));assimilatory sulfate reduction III;assimilatory sulfate reduction II;sulfate activation for sulfonation;sulfite oxidation III

1. phosphotransbutyrylase, EC 2.3.1.19
   butanoyl-CoA + phosphate <-> butanoyl phosphate + coenzyme A  (cytosol)
   Genes: TD01GL002066
Subsystem: pyruvate fermentation to butanoate

1. CDP-diacylglycerol glycerol-3-phosphate 3-phosphatidyltransferase;phosphatidylglycerophosphate synthase;CDP-diacylglycerol--glycerol-3-phosphate 3-phosphatidyltransferase;phosphatidylglycerolphosphate synthase, EC 2.7.8.5
   CDP-DAG + sn-glycerol 3-phosphate -> CMP + 1-(3-sn-phosphatidyl)-sn-glycerol 3-phosphate + H+  (cytosol)
   Genes: TD01GL001261
2. phosphatidylglycerophosphatase;phosphatidylglycerolphosphate phosphatase, EC 3.1.3.27
   1-(3-sn-phosphatidyl)-sn-glycerol 3-phosphate + H2O -> L-1-PHOSPHATIDYL-GLYCEROL + phosphate  (cytosol)
   Genes: TD01GL002569
Subsystem: type I lipoteichoic acid biosynthesis (S. aureus);cardiolipin biosynthesis II;cardiolipin biosynthesis III;phosphatidylglycerol biosynthesis I (plastidic);phosphatidylglycerol biosynthesis II (non-plastidic);cardiolipin biosynthesis I

1. phospho-N-acetylmuramoyl-pentapeptide-transferase, EC 2.7.8.13
   UDP-N-acetyl-alpha-D-muramoyl-L-alanyl-gamma-D-glutamyl-meso-2,6-diaminopimeloyl-D-alanyl-D-alanine + di-trans,octa-cis-undecaprenyl phosphate -> undecaprenyldiphospho-N-acetylmuramoyl-L-alanyl-gamma-D-glutamyl-meso-2,6-diaminopimeloyl-D-alanyl-D-alanine + UMP  (cytosol)
   Genes: TD01GL002304
2. N-acetylglucosaminyl transferase, EC 2.4.1.227
   undecaprenyldiphospho-N-acetylmuramoyl-L-alanyl-gamma-D-glutamyl-meso-2,6-diaminopimeloyl-D-alanyl-D-alanine + UDP-N-acetyl-alpha-D-glucosamine <-> ditrans,octacis-undecaprenyldiphospho-[(N-acetyl-beta-D-glucosaminyl)-(1,4)-]-N-acetyl-alpha-D-muramoyl-L-alanyl-gamma-D-glutamyl-meso-2,6-diaminopimeloyl-D-alanyl-D-alanine + H+ + UDP  (cytosol)
   Genes: TD01GL002301
Subsystem: peptidoglycan biosynthesis I (meso-diaminopimelate containing)

1. phosphoenolpyruvate carboxylase, EC 4.1.1.31
   hydrogencarbonate + phosphoenolpyruvate -> oxaloacetate + phosphate  (cytosol)
   Genes: TD01GL002218
Subsystem: C4 photosynthetic carbon assimilation cycle, PEPCK type;C4 photosynthetic carbon assimilation cycle, NADP-ME type;C4 photosynthetic carbon assimilation cycle, NAD-ME type;formaldehyde assimilation I (serine pathway);gluconeogenesis II (Methanobacterium thermoautotrophicum);partial TCA cycle (obligate autotrophs);reductive TCA cycle I;ethylene biosynthesis V (engineered);Methanobacterium thermoautotrophicum biosynthetic metabolism;CO2 fixation into oxaloacetate (anaplerotic);L-glutamine biosynthesis III;mixed acid fermentation

1. pentachlorophenol hydroxylase, EC 1.14.13.50
   NADPH + oxygen + pentachlorophenol + H+ -> chloride + 2,3,5,6-tetrachloro-1,4-benzoquinone + NADP+ + H2O  (cytosol)
   Genes: TD01GL003547
Subsystem: pentachlorophenol degradation

1. lyngbyatoxin A monooxygenase
   lyngbyatoxin A + NADPH + oxygen + H+ -> lyngbyatoxin C + NADP+ + H2O  (cytosol)
   Genes: TD01GL000572
2. lyngbyatoxin A monooxygenase
   lyngbyatoxin A + NADPH + oxygen + H+ -> lyngbyatoxin B + NADP+ + H2O  (cytosol)
   Genes: TD01GL000572
Subsystem: lyngbyatoxin biosynthesis

1. ornithine aminotransferase;ornithine delta-transaminase;ornithine delta-aminotransferase;ornithine-delta-aminotransferase, EC 2.6.1.13
   2-oxoglutarate + L-ornithine <-> L-glutamate + L-glutamate-5-semialdehyde  (cytosol)
   Genes: TD01GL002787
Subsystem: L-ornithine degradation II (Stickland reaction);L-Ndelta-acetylornithine biosynthesis;L-proline biosynthesis III;L-citrulline biosynthesis;L-ornithine biosynthesis II;L-arginine degradation I (arginase pathway);L-arginine degradation VI (arginase 2 pathway);L-proline biosynthesis II (from arginine)

1. sarcosine oxidase, EC 1.5.3.1
   oxygen + sarcosine + H2O -> formaldehyde + glycine + hydrogen peroxide  (cytosol)
   Genes: TD01GL000427 or TD01GL000424 or TD01GL000426
Subsystem: glycine betaine degradation I;creatinine degradation I;creatinine degradation II

1. cis-vaccenate 11-methyltransferase
   S-Adenosyl-L-methionine + Vaccenoyl-Lipid -> S-adenosyl-L-homocysteine + E-11-methyl-12-octadec-12-enoate-lipid + H+  (cytosol)
   Genes: TD01GL000151
2. (E)-11-methyl-12-octadec-12-enoate hydroxylase/cyclase
   an oxidized electron carrier + E-11-methyl-12-octadec-12-enoate-lipid + oxygen -> A(H2) + H2O + a [glycerolipid]-10,13-epoxy-11-methyl-octadecadienoate  (cytosol)
   Genes: TD01GL000153
Subsystem: 10,13-epoxy-11-methyl-octadecadienoate biosynthesis

1. 2-oxo-6-methylthiohexanoate aminotransferase
   Amino-Acids-20 + 6-(methylsulfanyl)-2-oxohexanoate <-> 2-Oxo-carboxylates + L-dihomomethionine  (cytosol)
   Genes: TD01GL000590
Subsystem: aliphatic glucosinolate biosynthesis, side chain elongation cycle

1. caffealdehyde 2,3-ring cleavage dioxygenase
   caffealdehyde + oxygen -> (2E,4Z,6E)-5-formyl-2-hydroxy-8-oxoocta-2,4,6-trienoate + H+  (cytosol)
   Genes: TD01GL000217
2. caffealdehyde 4,5-ring cleavage dioxygenase
   caffealdehyde + oxygen -> (2E,4Z,5E)-2-hydroxy-7-oxo-(2-oxoethylidene)hepta-2,5-dienoate + H+  (cytosol)
   Genes: TD01GL000217
Subsystem: arabidopyrone biosynthesis

1. UDP-N-acetylglucosamine pyrophosphorylase;N-acetylglucosamine-1-phosphate uridylyltransferase;N-acetylglucosamine-1-phosphate uridyltransferase;UDP-N-acetylglucosamine diphosphorylase, EC 2.7.7.23
   N-acetyl-alpha-D-glucosamine 1-phosphate + H+ + UTP -> diphosphate + UDP-N-acetyl-alpha-D-glucosamine  (cytosol)
   Genes: TD01GL003773
Subsystem: UDP-N-acetyl-D-glucosamine biosynthesis II;anhydromuropeptides recycling I;UDP-N-acetyl-D-galactosamine biosynthesis II;UDP-N-acetyl-D-glucosamine biosynthesis I

1. 8-amino-3,8-dideoxy-D-manno-octulosonate kinase, EC 2.7.1.166
   ATP + alpha-Kdo8N-(2rarr6)-lipid IVA -> ADP + 4-O-phospho-alpha-Kdo8N-(2rarr6)-lipid IVA + H+  (cytosol)
   Genes: TD01GL000016
Subsystem: Kdo8N transfer to lipid IVA

1. myo-inositol 2-dehydrogenase, EC 1.1.1.18
   myo-inositol + NAD+ <-> scyllo-inosose + NADH + H+  (cytosol)
   Genes: TD01GL003421
Subsystem: streptomycin biosynthesis;myo-inositol degradation II;myo-, chiro- and scyllo-inositol degradation;myo-inositol degradation I

1. L-galactose-1-phosphate phosphatase;L-galactose 1-phosphate phosphatase, EC 3.1.3.93
   beta-L-galactose 1-phosphate + H2O -> L-Galactose + phosphate  (cytosol)
   Genes: TD01GL001987
Subsystem: L-ascorbate biosynthesis I (L-galactose pathway)

1. succinyl-CoA:acetoacetate CoA-transferase, EC 2.8.3.5
   acetoacetate + succinyl-CoA <-> acetoacetyl-CoA + succinate  (cytosol)
   Genes: TD01GL001911 or TD01GL001910
Subsystem: ketolysis;TCA cycle VIII (helicobacter)

1. 3-methylglutaconyl-CoA hydratase;methylglutaconyl-CoA hydratase, mitochondrial, EC 4.2.1.18
   (S)-3-hydroxy-3-methylglutaryl-CoA <-> 3-methylglutaconyl-CoA + H2O  (cytosol)
   Genes: TD01GL002204
Subsystem: ferrichrome A biosynthesis;L-leucine degradation I

1. 2-(4-hydroxybenzyl)-malate synthase
   acetyl-CoA + 3-(4-hydroxyphenyl)pyruvate + H2O -> coenzyme A + 2-(4-hydroxybenzyl)-malate + H+  (cytosol)
   Genes: TD01GL002390 or TD01GL002939
Subsystem: 3-hydroxy-L-homotyrosine biosynthesis

1. phosphomannose isomerase;mannose-6-phosphate isomerase, EC 5.3.1.8
   D-mannose-6-phosphate <-> beta-D-fructofuranose 6-phosphate  (cytosol)
   Genes: TD01GL000981
Subsystem: GDP-mannose biosynthesis;beta-(1,4)-mannan degradation;L-ascorbate biosynthesis I (L-galactose pathway);mannitol biosynthesis;1,5-anhydrofructose degradation;beta-1,4-D-mannosyl-N-acetyl-D-glucosamine degradation;D-mannose degradation;mannitol degradation II

1. bis(molybdenum cofactor) synthase
   molybdopterin + MoO2-molybdopterin cofactor + H+ -> bis(molybdenum cofactor) + H2O  (cytosol)
   Genes: TD01GL003337
2. bis(molybdenum cofactor) guanylyltransferase, EC 2.7.7.77
   bis(molybdenum cofactor) + 2 GTP + 2 H+ -> bis(guanylyl molybdopterin) cofactor + 2 diphosphate  (cytosol)
   Genes: TD01GL003337
Subsystem: bis(guanylyl molybdenum cofactor) biosynthesis

1. malate dehydrogenase;malate dehydrogenase (NAD-linked);malate dehydrogenase (NAD), EC 1.1.1.37
   (S)-malate + NAD+ <-> NADH + oxaloacetate + H+  (cytosol)
   Genes: TD01GL002551
Subsystem: C4 photosynthetic carbon assimilation cycle, NAD-ME type;TCA cycle V (2-oxoglutarate:ferredoxin oxidoreductase);formaldehyde assimilation I (serine pathway);methylaspartate cycle;gluconeogenesis I;superpathway of glyoxylate cycle and fatty acid degradation;TCA cycle II (plants and fungi);TCA cycle I (prokaryotic);TCA cycle III (animals);anaerobic energy metabolism (invertebrates, cytosol);partial TCA cycle (obligate autotrophs);TCA cycle IV (2-oxoglutarate decarboxylase);reductive TCA cycle II;incomplete reductive TCA cycle;reductive TCA cycle I;gluconeogenesis III;glyoxylate cycle;mixed acid fermentation;pyruvate fermentation to propanoate I;L-aspartate degradation II

1. lysine decarboxylase;L-lysine decarboxylase, EC 4.1.1.18
   L-lysine + H+ -> cadaverine + CO2  (cytosol)
   Genes: TD01GL003567
Subsystem: L-lysine degradation X;L-lysine degradation I;bisucaberin biosynthesis;desferrioxamine E biosynthesis;desferrioxamine B biosynthesis;lupanine biosynthesis;aminopropylcadaverine biosynthesis

1. 5,10-methylenetetrahydrofolate reductase;methylene tetrahydrofolate reductase
   5-10-Methylenetetrahydrofolate + NADH + H+ -> 5-Methyltetrahydrofolate + NAD+  (cytosol)
   Genes: TD01GL000565 or TD01GL000058
Subsystem: N10-formyl-tetrahydrofolate biosynthesis;reductive acetyl coenzyme A pathway I (homoacetogenic bacteria);folate transformations I;folate transformations II

1. 5-carboxymethylaminomethyluridineuridine-[tRNA] synthase;5-carboxymethylaminomethyluridine-tRNA synthase
   an oxidized electron carrier + glycine + GTP + 5-10-Methylenetetrahydrofolate + H2O + a tRNA uridine34 -> 7,8-dihydrofolate monoglutamate + A(H2) + GDP + 2 H+ + phosphate + 5-carbo-me-ami-me-ur-34-tRNALeu  (cytosol)
   Genes: TD01GL003790
Subsystem: tRNA-uridine 2-thiolation (yeast mitochondria)

1. methenyltetrahydrofolate synthetase;5-formyltetrahydrofolate cycloligase;5,10-methenyltetrahydrofolate synthetase;5-formyltetrahydrofolate cyclo-ligase
   5-Formyltetrahydrofolate + ATP -> 5-10-Methenyltetrahydrofolate + ADP + phosphate  (cytosol)
   Genes: TD01GL000022
Subsystem: N10-formyl-tetrahydrofolate biosynthesis;folate transformations I;folate transformations II

1. gcv system;glycine decarboxylase;glycine cleavage complex
   glycine + NAD+ + Tetrahydrofolate <-> ammonium + CO2 + 5-10-Methylenetetrahydrofolate + NADH  (cytosol)
   Genes: TD01GL001915 or TD01GL001918
Subsystem: photorespiration;N10-formyl-tetrahydrofolate biosynthesis;folate transformations I;folate transformations II

1. cob(I)alamin-dependent methionine synthase
   5-Methyltetrahydrofolate + L-homocysteine -> L-methionine + Tetrahydrofolate  (cytosol)
   Genes: TD01GL001839
Subsystem: L-methionine biosynthesis IV (archaea);L-methionine biosynthesis I;L-methionine biosynthesis III;N10-formyl-tetrahydrofolate biosynthesis;folate transformations I;folate transformations II;L-methionine salvage from L-homocysteine

1. dihydrofolate reductase
   7,8-dihydrofolate monoglutamate + NADPH + H+ -> NADP+ + Tetrahydrofolate  (cytosol)
   Genes: TD01GL002539
Subsystem: N10-formyl-tetrahydrofolate biosynthesis;tetrahydrofolate biosynthesis;folate transformations II

1. 3-methyl-2-oxobutanoate hydroxymethyltransferase;ketopantoate hydroxymethyltransferase
   3-methyl-2-oxobutanoate + 5-10-Methylenetetrahydrofolate + H2O <-> 2-dehydropantoate + Tetrahydrofolate  (cytosol)
   Genes: TD01GL000370
Subsystem: phosphopantothenate biosynthesis I

1. dimethylsulfoniopropionate demethylase
   dimethylsulfoniopropanoate + Tetrahydrofolate -> 5-Methyltetrahydrofolate + 3-(methylsulfanyl)propanoate + H+  (cytosol)
   Genes: TD01GL000563
Subsystem: dimethylsulfoniopropanoate degradation III (demethylation)

1. lipoyl synthase, EC 2.8.1.8
   Fe4S4-Cluster-Protein + Octanoylated-domains + 6 H+ + 2 Reduced-ferredoxins + 2 S-Adenosyl-L-methionine -> 2 5'-deoxyadenosine + (R)-N(6)-dihydrolipoyl-L-lysine residue + 4 Fe2+ + 2 hydrogen sulfide + Iron-Sulfur-Cluster-Scaffold-Proteins + 2 L-methionine + 2 Oxidized-ferredoxins  (cytosol)
   Genes: TD01GL001570
Subsystem: lipoate biosynthesis and incorporation I;lipoate biosynthesis and incorporation III (Bacillus);lipoate biosynthesis and incorporation II

1. Glucose transport via diffusion (extracellular to periplasm)
   D-Glucose [extracellular space] -> D-Glucose [cytosol]
Subsystem: Transport, Outer Membrane